pfal (Chenmengpin/computational-biology): Demand
Organism: Plasmodium falciparum 3D7
16 reactions.

Boundary reactions, lysosome, leaves the system: Hemozoin.

Boundary reactions, cytosol, leaves the system: Glycolaldehyde; 5-Methylthio-5-deoxy-D-ribose1-phosphate; L-Homocysteine; L-Saccharopine; phosphatidylinositol 3,4,5-trisphosphate(plasmodium,C16:0,C18:1); 1D-myo-Inositol1,3,4,5,6-pentakisphosphate; phosphatidylinositol 3,4,5-trisphosphate(plasmodium,C18:0,C18:1); 5-Oxopentanoate.

Boundary reactions, cytosol, both ways: Tetrahydrobiopterin-4a-carbinolamine; 6,7-dihydrobiopterin; Tetrahydrobiopterin; Nitricoxide; L-Citrulline; 1-deoxy-D-xylulose5-phosphate.

Boundary reactions, chloroplast, both ways: Acetyl-CoA.